Pathway: Biosynthesis of cofactors - Mameliella alba (part 1 of 2)
KEGG pathway malu01240
Organism: Mameliella alba (Prokaryotes > Bacteria > Alphaproteobacteria > Mameliella)
Genes are placed on KEGG's reference pathway by orthology. The organism may not use every step.
Class: Pathway map

## Cobalamin biosynthesis, aerobic, uroporphyrinogen III => precorrin 2 => cobyrinate a,c-diamide (module M00925, complete in this genome)
Step 1: Uroporphyrinogen III => Precorrin 2. 2 S-Adenosyl-L-methionine + Uroporphyrinogen III <=> 2 S-Adenosyl-L-homocysteine + Precorrin 2 (R03194, EC 2.1.1.107). Catalysed by uroporphyrin-III C-methyltransferase / precorrin-2 dehydrogenase / sirohydrochlorin ferrochelatase: KU6B_04740, KU6B_24330; uroporphyrin-III C-methyltransferase: cobA (KU6B_33010).
Step 2: Precorrin 2 => Precorrin 3A. S-Adenosyl-L-methionine + Precorrin 2 <=> S-Adenosyl-L-homocysteine + Precorrin 3A + H+ (R03948, EC 2.1.1.130). Catalysed by precorrin-2/cobalt-factor-2 C20-methyltransferase: cobI (KU6B_33080).
Step 3: Precorrin 3A => Precorrin 3B. Precorrin 3A + Oxygen + NADH + H+ <=> Precorrin 3B + NAD+ + H2O (R05217, EC 1.14.13.83). Catalysed by precorrin-3B synthase: KU6B_33100.
Step 4: Precorrin 3B => Precorrin 4. S-Adenosyl-L-methionine + Precorrin 3B <=> S-Adenosyl-L-homocysteine + Precorrin 4 (R05180, EC 2.1.1.131). Catalysed by precorrin-3B C17-methyltransferase / cobalt-factor III methyltransferase: cobJ (KU6B_33070).
Step 5: Precorrin 4 => Precorrin 5. S-Adenosyl-L-methionine + Precorrin 4 <=> S-Adenosyl-L-homocysteine + Precorrin 5 (R05181, EC 2.1.1.133). Catalysed by precorrin-4/cobalt-precorrin-4 C11-methyltransferase: cobM (KU6B_33030).
Step 6: Precorrin 5 => Precorrin 6X. Precorrin 6X + Acetate + S-Adenosyl-L-homocysteine <=> Precorrin 5 + S-Adenosyl-L-methionine + H2O (R05219, EC 2.1.1.152). Catalysed by precorrin-6A synthase: cobF (KU6B_33000).
Step 7: Precorrin 6X => Precorrin 6Y. Precorrin 6Y + NADP+ <=> Precorrin 6X + NADPH + H+ (R05150, EC 1.3.1.54). Catalysed by precorrin-6A/cobalt-precorrin-6A reductase: cobK_1 (KU6B_20520), cobK_2 (KU6B_33060).
Step 8: Precorrin 6Y => Precorrin 8X. 2 S-Adenosyl-L-methionine + Precorrin 6Y <=> 2 S-Adenosyl-L-homocysteine + Precorrin 8X + CO2 (R05149, EC 2.1.1.132). Catalysed by precorrin-6B C5,15-methyltransferase / cobalt-precorrin-6B C5,C15-methyltransferase: cobL (KU6B_33050).
Step 9: Precorrin 8X <=> Hydrogenobyrinate (R05177, EC 5.4.99.61). Catalysed by precorrin-8X/cobalt-precorrin-8 methylmutase: cobH (KU6B_33090).
Step 10: Hydrogenobyrinate => Hydrogenobyrinate a,c diamide. Hydrogenobyrinate + 2 L-Glutamine + 2 ATP + 2 H2O <=> Hydrogenobyrinate a,c diamide + 2 Orthophosphate + 2 L-Glutamate + 2 ADP (R05224, EC 6.3.5.9). Catalysed by cobyrinic acid a,c-diamide synthase: cobB_1 (KU6B_33020).
Step 11: Hydrogenobyrinate a,c diamide => Cob(II)yrinate a,c diamide. Hydrogenobyrinate a,c diamide + Cobalt ion + ATP + H2O <=> Cob(II)yrinate a,c diamide + Orthophosphate + ADP + H+ (R05227, EC 6.6.1.2). Catalysed by cobaltochelatase CobN: cobN (KU6B_33110); cobaltochelatase CobS: cobS_3 (KU6B_35950); cobaltochelatase CobT: cobT_2 (KU6B_36010).

## Cobalamin biosynthesis, cobyrinate a,c-diamide => cobalamin (module M00122, complete in this genome)
Step 1: Cob(II)yrinate a,c diamide => Adenosyl cobyrinate a,c diamide. 2 ATP + 2 Cob(II)yrinate a,c diamide + [Reduced NADPH---hemoprotein reductase] <=> 2 Triphosphate + 2 Adenosyl cobyrinate a,c diamide + [Oxidized NADPH---hemoprotein reductase] (R12184, EC 2.5.1.17). Catalysed by cob(I)alamin adenosyltransferase: pduO (KU6B_03190); cob(I)alamin adenosyltransferase: cobO (KU6B_33150).
Step 2: Adenosyl cobyrinate a,c diamide => Adenosyl cobyrinate hexaamide. Adenosyl cobyrinate a,c diamide + 4 L-Glutamine + 4 ATP + 4 H2O <=> Adenosyl cobyrinate hexaamide + 4 L-Glutamate + 4 Orthophosphate + 4 ADP (R05225, EC 6.3.5.10). Catalysed by adenosylcobyric acid synthase: cobQ (KU6B_33180).
Step 3: Adenosyl cobyrinate hexaamide => Adenosyl cobinamide. ATP + Adenosyl cobyrinate hexaamide + (R)-1-Aminopropan-2-ol <=> ADP + Orthophosphate + Adenosyl cobinamide (R07302, EC 6.3.1.10). Catalysed by cobalamin biosynthesis protein CobC: cobC (KU6B_33190); adenosylcobinamide-phosphate synthase: cobD (KU6B_33200).
Step 4: Adenosyl cobinamide => Adenosyl cobinamide phosphate. Adenosyl cobinamide + ATP <=> Adenosyl cobinamide phosphate + ADP (R05221, EC 2.7.1.156). Catalysed by adenosylcobinamide kinase / adenosylcobinamide-phosphate guanylyltransferase: cobP (KU6B_33230). Alternatively: Adenosyl cobinamide + GTP <=> Adenosyl cobinamide phosphate + GDP (R06558, EC 2.7.1.156). Catalysed by adenosylcobinamide kinase / adenosylcobinamide-phosphate guanylyltransferase: cobP.
- Alternative to steps 3-4: Adenosyl cobyrinate hexaamide => Adenosyl cobinamide phosphate. Adenosyl cobyrinate hexaamide + D-1-Aminopropan-2-ol O-phosphate + ATP <=> Adenosyl cobinamide phosphate + ADP + Orthophosphate (R06529, EC 6.3.1.10). Catalysed by cobalamin biosynthesis protein CobC: cobC; adenosylcobinamide-phosphate synthase: cobD.
Step 5: Adenosyl cobinamide phosphate => Adenosine-GDP-cobinamide. Adenosyl cobinamide phosphate + GTP <=> Adenosine-GDP-cobinamide + Diphosphate (R05222, EC 2.7.7.62). Catalysed by adenosylcobinamide kinase / adenosylcobinamide-phosphate guanylyltransferase: cobP.
Step 6: New starting compound: Dimethylbenzimidazole => N1-(5-Phospho-alpha-D-ribosyl)-5,6-dimethylbenzimidazole. Nicotinate D-ribonucleotide + Dimethylbenzimidazole <=> Nicotinate + N1-(5-Phospho-alpha-D-ribosyl)-5,6-dimethylbenzimidazole + H+ (R04148, EC 2.4.2.21). Catalysed by nicotinate-nucleotide--dimethylbenzimidazole phosphoribosyltransferase: cobT_1 (KU6B_33240).
Step 7: N1-(5-Phospho-alpha-D-ribosyl)-5,6-dimethylbenzimidazole => alpha-Ribazole. N1-(5-Phospho-alpha-D-ribosyl)-5,6-dimethylbenzimidazole + H2O <=> alpha-Ribazole + Orthophosphate (R04594, EC 3.1.3.73). Catalysed by alpha-ribazole phosphatase: bluF (KU6B_33220).
Step 8: Adenosine-GDP-cobinamide + alpha-Ribazole => Cobamide coenzyme. Cobamide coenzyme + GMP <=> Adenosine-GDP-cobinamide + alpha-Ribazole (R05223, EC 2.7.8.26). Catalysed by adenosylcobinamide-GDP ribazoletransferase: cobS_1 (KU6B_30450), cobS_2 (KU6B_33250).

## Tetrahydrofolate biosynthesis, GTP => THF (module M00126, complete in this genome)
Step 1: GTP => Formamidopyrimidine nucleoside triphosphate. GTP + H2O <=> Formamidopyrimidine nucleoside triphosphate (R00428, EC 3.5.4.16). Catalysed by GTP cyclohydrolase IB: folE2 (KU6B_35360).
Step 2: Formamidopyrimidine nucleoside triphosphate => 2,5-Diaminopyrimidine nucleoside triphosphate. Formamidopyrimidine nucleoside triphosphate + H2O <=> 2,5-Diaminopyrimidine nucleoside triphosphate + Formate (R05046, EC 3.5.4.16). Catalysed by GTP cyclohydrolase IB: folE2.
Step 3: 2,5-Diaminopyrimidine nucleoside triphosphate <=> 2,5-Diamino-6-(5'-triphosphoryl-3',4'-trihydroxy-2'-oxopentyl)-amino-4-oxopyrimidine (R05048, EC 3.5.4.16). Catalysed by GTP cyclohydrolase IB: folE2.
Step 4: 2,5-Diamino-6-(5'-triphosphoryl-3',4'-trihydroxy-2'-oxopentyl)-amino-4-oxopyrimidine => 7,8-Dihydroneopterin 3'-triphosphate. 7,8-Dihydroneopterin 3'-triphosphate + H2O <=> 2,5-Diamino-6-(5'-triphosphoryl-3',4'-trihydroxy-2'-oxopentyl)-amino-4-oxopyrimidine (R04639, EC 3.5.4.16). Catalysed by GTP cyclohydrolase IB: folE2.
Step 5: 7,8-Dihydroneopterin 3'-triphosphate => Dihydroneopterin phosphate. Reaction R04638. No gene is listed for this step.
Step 6: Dihydroneopterin phosphate => 7,8-Dihydroneopterin. Reaction R04621. No gene is listed for this step.
- Alternative to steps 5-6: 7,8-Dihydroneopterin 3'-triphosphate => 7,8-Dihydroneopterin. 7,8-Dihydroneopterin 3'-triphosphate + 3 H2O <=> 7,8-Dihydroneopterin + 3 Orthophosphate (R04620, EC 3.1.3.1). Catalysed by alkaline phosphatase D: KU6B_28480.
Step 7: 7,8-Dihydroneopterin => 6-(Hydroxymethyl)-7,8-dihydropterin. 7,8-Dihydroneopterin <=> Glycolaldehyde + 6-(Hydroxymethyl)-7,8-dihydropterin (R03504, EC 4.1.2.25). Catalysed by 7,8-dihydroneopterin aldolase/epimerase/oxygenase: KU6B_18540.
Step 8: 6-(Hydroxymethyl)-7,8-dihydropterin => 6-Hydroxymethyl-7,8-dihydropterin diphosphate. ATP + 6-(Hydroxymethyl)-7,8-dihydropterin <=> AMP + 6-Hydroxymethyl-7,8-dihydropterin diphosphate (R03503, EC 2.7.6.3). Catalysed by 2-amino-4-hydroxy-6-hydroxymethyldihydropteridine diphosphokinase: FolK (KU6B_08260).
Step 9: From the product of step 7: 6-(Hydroxymethyl)-7,8-dihydropterin => Dihydropteroate. 6-(Hydroxymethyl)-7,8-dihydropterin + 4-Aminobenzoate <=> Dihydropteroate + H2O (R03066, EC 2.5.1.15). Catalysed by dihydropteroate synthase: KU6B_18530.
Step 10: From the product of step 8: 6-Hydroxymethyl-7,8-dihydropterin diphosphate => Dihydropteroate. 6-Hydroxymethyl-7,8-dihydropterin diphosphate + 4-Aminobenzoate <=> Diphosphate + Dihydropteroate (R03067, EC 2.5.1.15). Catalysed by dihydropteroate synthase: KU6B_18530.
Step 11: Dihydropteroate => Dihydrofolate. ATP + Dihydropteroate + L-Glutamate <=> ADP + Orthophosphate + Dihydrofolate (R02237, EC 6.3.2.12, 6.3.2.17). Catalysed by dihydrofolate synthase / folylpolyglutamate synthase: folC (KU6B_02080).
Step 12: Dihydrofolate <=> Tetrahydrofolate. Tetrahydrofolate + NAD+ <=> Dihydrofolate + NADH + H+ (R00936, EC 1.5.1.3). Catalysed by dihydrofolate reductase: folA (KU6B_48480). Alternatively: Tetrahydrofolate + NADP+ <=> Dihydrofolate + NADPH + H+ (R00939, EC 1.5.1.3). Catalysed by dihydrofolate reductase: folA.

## NAD biosynthesis, aspartate => quinolinate => NAD (module M00115, complete in this genome)
Step 1: L-Aspartate => Iminoaspartate. L-Aspartate + Oxygen <=> Iminoaspartate + Hydrogen peroxide (R00481, EC 1.4.3.16). Catalysed by L-aspartate oxidase: nadB (KU6B_53900). Alternatively: L-Aspartate + NAD+ <=> Iminoaspartate + NADH + H+ (R07410, EC 1.4.1.21). Catalysed by aspartate dehydrogenase: nadX (KU6B_14270). Alternatively: L-Aspartate + NADP+ <=> Iminoaspartate + NADPH + H+ (R07407, EC 1.4.1.21). Catalysed by aspartate dehydrogenase: nadX.
Step 2: Iminoaspartate => Quinolinate. Quinolinate + 2 H2O + Orthophosphate <=> Iminoaspartate + Glycerone phosphate (R04292, EC 2.5.1.72). Catalysed by quinolinate synthase: nadA (KU6B_53890).
Step 3: Quinolinate => Nicotinate D-ribonucleotide. Nicotinate D-ribonucleotide + Diphosphate + CO2 <=> Quinolinate + 5-Phospho-alpha-D-ribose 1-diphosphate (R03348, EC 2.4.2.19). Catalysed by nicotinate-nucleotide pyrophosphorylase (carboxylating): nadC (KU6B_53910).
Step 4: Nicotinate D-ribonucleotide => Deamino-NAD+. ATP + Nicotinate D-ribonucleotide <=> Diphosphate + Deamino-NAD+ (R03005, EC 2.7.7.18). Catalysed by nicotinate-nucleotide adenylyltransferase: nadD (KU6B_43700).
Step 5: Deamino-NAD+ => NAD+. ATP + Deamino-NAD+ + Ammonia <=> AMP + Diphosphate + NAD+ (R00189, EC 6.3.1.5). Catalysed by NAD+ synthase: nadE (KU6B_00300).

## Pyrimidine ribonucleotide biosynthesis, UMP => UDP/UTP,CDP/CTP (module M00052, complete in this genome)
Step 1: UMP <=> UDP. ATP + UMP <=> ADP + UDP (R00158, EC 2.7.4.22). Catalysed by uridylate kinase: KU6B_28930.
Step 2: UDP <=> UTP. ATP + UDP <=> ADP + UTP (R00156, EC 2.7.4.6). Catalysed by nucleoside-diphosphate kinase: ndk (KU6B_22770).
Step 3: UTP => CTP. ATP + UTP + Ammonia <=> ADP + Orthophosphate + CTP (R00571, EC 6.3.4.2). Catalysed by CTP synthase: pyrG (KU6B_37200). Alternatively: ATP + UTP + L-Glutamine + H2O <=> ADP + Orthophosphate + CTP + L-Glutamate (R00573, EC 6.3.4.2). Catalysed by CTP synthase: pyrG.
Step 4: CTP <=> CDP. ATP + CDP <=> ADP + CTP (R00570, EC 2.7.4.6). Catalysed by nucleoside-diphosphate kinase: ndk.

## Coenzyme A biosynthesis, pantothenate => CoA (module M00120, complete in this genome)
Step 1: Pantothenate => D-4'-Phosphopantothenate. ATP + Pantothenate <=> ADP + D-4'-Phosphopantothenate (R03018, EC 2.7.1.33). Catalysed by type III pantothenate kinase: coaX (KU6B_23890).
Step 2: D-4'-Phosphopantothenate => (R)-4'-Phosphopantothenoyl-L-cysteine. CTP + D-4'-Phosphopantothenate + L-Cysteine <=> CMP + Diphosphate + (R)-4'-Phosphopantothenoyl-L-cysteine (R04231, EC 6.3.2.5). Catalysed by phosphopantothenoylcysteine decarboxylase / phosphopantothenate---cysteine ligase: KU6B_49730.
Step 3: (R)-4'-Phosphopantothenoyl-L-cysteine => Pantetheine 4'-phosphate. (R)-4'-Phosphopantothenoyl-L-cysteine <=> Pantetheine 4'-phosphate + CO2 (R03269, EC 4.1.1.36). Catalysed by phosphopantothenoylcysteine decarboxylase / phosphopantothenate---cysteine ligase: KU6B_49730.
Step 4: Pantetheine 4'-phosphate => Dephospho-CoA. ATP + Pantetheine 4'-phosphate <=> Diphosphate + Dephospho-CoA (R03035, EC 2.7.7.3). Catalysed by pantetheine-phosphate adenylyltransferase: coaD (KU6B_29760).
Step 5: Dephospho-CoA => CoA. ATP + Dephospho-CoA <=> ADP + CoA (R00130, EC 2.7.1.24). Catalysed by dephospho-CoA kinase: coaE (KU6B_54820).

## Molybdenum cofactor biosynthesis, GTP => molybdenum cofactor (module M00880, complete in this genome)
Step 1: GTP => (8S)-3',8-Cyclo-7,8-dihydroguanosine 5'-triphosphate. GTP + S-Adenosyl-L-methionine + Reduced acceptor <=> (8S)-3',8-Cyclo-7,8-dihydroguanosine 5'-triphosphate + 5'-Deoxyadenosine + L-Methionine + Acceptor (R09394, EC 4.1.99.22). Catalysed by GTP 3',8-cyclase: moaA (KU6B_23260).
Step 2: (8S)-3',8-Cyclo-7,8-dihydroguanosine 5'-triphosphate => Precursor Z. (8S)-3',8-Cyclo-7,8-dihydroguanosine 5'-triphosphate + H2O <=> Precursor Z + Diphosphate (R11372, EC 4.6.1.17). Catalysed by cyclic pyranopterin monophosphate synthase: moaC (KU6B_31340).
Step 3: Precursor Z => Molybdopterin. Precursor Z + 2 Thiocarboxy-[sulfur-carrier protein] <=> Molybdopterin + 2 Sulfur-carrier protein (R09395, EC 2.8.1.12). Catalysed by molybdopterin synthase catalytic subunit: moaE (KU6B_08060).
Step 4: Molybdopterin => Adenylated molybdopterin. ATP + Molybdopterin <=> Diphosphate + Adenylated molybdopterin (R09726, EC 2.7.7.75). Catalysed by molybdopterin adenylyltransferase: moaB (KU6B_45940).
Step 5: Adenylated molybdopterin => Molybdoenzyme molybdenum cofactor. Adenylated molybdopterin + Molybdate <=> Molybdoenzyme molybdenum cofactor + AMP + H2O (R09735, EC 2.10.1.1). Catalysed by molybdopterin molybdotransferase: KU6B_31350, KU6B_34460, KU6B_45770.

## Adenine ribonucleotide biosynthesis, IMP => ADP,ATP (module M00049, complete in this genome)
Step 1: IMP => N6-(1,2-Dicarboxyethyl)-AMP. GTP + IMP + L-Aspartate <=> GDP + Orthophosphate + N6-(1,2-Dicarboxyethyl)-AMP (R01135, EC 6.3.4.4). Catalysed by adenylosuccinate synthase: purA (KU6B_37470).
Step 2: N6-(1,2-Dicarboxyethyl)-AMP => AMP. N6-(1,2-Dicarboxyethyl)-AMP <=> Fumarate + AMP (R01083, EC 4.3.2.2). Catalysed by adenylosuccinate lyase: purB (KU6B_20230).
Step 3: AMP => ADP. ATP + AMP <=> 2 ADP (R00127, EC 2.7.4.3). Catalysed by adenylate kinase: adk_1 (KU6B_03940), adk_2 (KU6B_33390).
Step 4: ADP => ATP. ATP + NDP <=> ADP + Nucleoside triphosphate (R00331, EC 2.7.4.6). Catalysed by nucleoside-diphosphate kinase: ndk.

## C1-unit interconversion, prokaryotes (module M00140, complete in this genome)
Step 1: Tetrahydrofolate => 5,10-Methylenetetrahydrofolate. 5,10-Methylenetetrahydrofolate + Glycine + H2O <=> Tetrahydrofolate + L-Serine (R00945, EC 2.1.2.1). Catalysed by glycine hydroxymethyltransferase: glyA_1 (KU6B_39970), glyA_2 (KU6B_44650).
Step 2: 5,10-Methylenetetrahydrofolate <=> 5,10-Methenyltetrahydrofolate. 5,10-Methylenetetrahydrofolate + NADP+ <=> 5,10-Methenyltetrahydrofolate + NADPH (R01220, EC 1.5.1.5). Catalysed by methylenetetrahydrofolate dehydrogenase (NADP+) / methenyltetrahydrofolate cyclohydrolase: folD_1 (KU6B_09220), KU6B_40130, folD_2 (KU6B_40150).
Step 3: 5,10-Methenyltetrahydrofolate <=> 10-Formyltetrahydrofolate. 5,10-Methenyltetrahydrofolate + H2O <=> 10-Formyltetrahydrofolate + H+ (R01655, EC 3.5.4.9). Catalysed by methylenetetrahydrofolate dehydrogenase (NADP+) / methenyltetrahydrofolate cyclohydrolase: folD_1, KU6B_40130, folD_2.
Step 4: 10-Formyltetrahydrofolate => Tetrahydrofolate. Tetrahydrofolate + Formate + ATP <=> ADP + Orthophosphate + 10-Formyltetrahydrofolate (R00943, EC 6.3.4.3). Catalysed by formate--tetrahydrofolate ligase: fhs_1 (KU6B_09190), fhs_2 (KU6B_40160).

## Lipoic acid biosynthesis, plants and bacteria, octanoyl-ACP => dihydrolipoyl-E2/H (module M00881, complete in this genome)
Step 1: Octanoyl-[acp] => [Lipoyl-carrier protein E2]-N6-octanoyl-L-lysine. Octanoyl-[acp] + Lipoyl-carrier protein E2 <=> [Lipoyl-carrier protein E2]-N6-octanoyl-L-lysine + Acyl-carrier protein (R12427, EC 2.3.1.181). Catalysed by lipoyl(octanoyl) transferase: lipB (KU6B_18950).
Step 2: [Lipoyl-carrier protein E2]-N6-octanoyl-L-lysine => Enzyme N6-(dihydrolipoyl)lysine. [Lipoyl-carrier protein E2]-N6-octanoyl-L-lysine + [Fe-S] cluster scaffold protein carrying a [4Fe-4S]2+ cluster + 2 S-Adenosyl-L-methionine + 2 Reduced [2Fe-2S] ferredoxin + 8 H+ <=> Enzyme N6-(dihydrolipoyl)lysine + [Fe-S] cluster scaffold protein + 2 Hydrogen sulfide + 4 Fe2+ + 2 L-Methionine + 2 5'-Deoxyadenosine + 2 Oxidized [2Fe-2S] ferredoxin (R12423, EC 2.8.1.8). Catalysed by lipoyl synthase: lipA_1 (KU6B_31070), lipA_2 (KU6B_56850).
Step 3: From the substrate of step 1: Octanoyl-[acp] => [Glycine cleavage system H]-N6-octanoyl-L-lysine. Octanoyl-[acp] + Glycine cleavage system H <=> [Glycine cleavage system H]-N6-octanoyl-L-lysine + Acyl-carrier protein (R12428, EC 2.3.1.181). Catalysed by lipoyl(octanoyl) transferase: lipB.
Step 4: [Glycine cleavage system H]-N6-octanoyl-L-lysine => Dihydrolipoylprotein. [Glycine cleavage system H]-N6-octanoyl-L-lysine + [Fe-S] cluster scaffold protein carrying a [4Fe-4S]2+ cluster + 2 S-Adenosyl-L-methionine + 2 Reduced [2Fe-2S] ferredoxin + 8 H+ <=> Dihydrolipoylprotein + [Fe-S] cluster scaffold protein + 2 Hydrogen sulfide + 4 Fe2+ + 2 L-Methionine + 2 5'-Deoxyadenosine + 2 Oxidized [2Fe-2S] ferredoxin (R12424, EC 2.8.1.8). Catalysed by lipoyl synthase: lipA_1, lipA_2.

## Glutathione biosynthesis, glutamate => glutathione (module M00118, complete in this genome)
Step 1: L-Glutamate => gamma-L-Glutamyl-L-cysteine. ATP + L-Glutamate + L-Cysteine <=> ADP + Orthophosphate + gamma-L-Glutamyl-L-cysteine (R00894, EC 6.3.2.2). Catalysed by glutamate---cysteine ligase: gshA (KU6B_42830).
Step 2: gamma-L-Glutamyl-L-cysteine => Glutathione. ATP + gamma-L-Glutamyl-L-cysteine + Glycine <=> ADP + Orthophosphate + Glutathione (R00497, EC 6.3.2.3). Catalysed by glutathione synthase: gshB (KU6B_49790).

## Cobalamin biosynthesis, anaerobic, uroporphyrinogen III => sirohydrochlorin => cobyrinate a,c-diamide (module M00924, partly present)
Step 1: Uroporphyrinogen III => Precorrin 2. Reaction R03194 (KU6B_04740, KU6B_24330, cobA), as in step 1 of module M00925.
Step 2: Precorrin 2 => Sirohydrochlorin. Precorrin 2 + NAD+ <=> Sirohydrochlorin + NADH + H+ (R03947, EC 1.3.1.76). Catalysed by uroporphyrin-III C-methyltransferase / precorrin-2 dehydrogenase / sirohydrochlorin ferrochelatase: KU6B_04740, KU6B_24330.
Step 3: Sirohydrochlorin => Cobalt-sirohydrochlorin. Reaction R05807. No gene is listed for this step.
Step 4: Cobalt-sirohydrochlorin => Cobalt-factor III. Cobalt-sirohydrochlorin + S-Adenosyl-L-methionine <=> Cobalt-factor III + S-Adenosyl-L-homocysteine (R05808, EC 2.1.1.151). Catalysed by precorrin-2/cobalt-factor-2 C20-methyltransferase: cobI.
Step 5: Cobalt-factor III => Cobalt-precorrin 4. S-Adenosyl-L-methionine + Cobalt-factor III + Reduced acceptor <=> S-Adenosyl-L-homocysteine + Cobalt-precorrin 4 + Acceptor (R11580, EC 2.1.1.272). Catalysed by precorrin-3B C17-methyltransferase / cobalt-factor III methyltransferase: cobJ.
Step 6: Cobalt-precorrin 4 => Cobalt-precorrin 5A. Cobalt-precorrin 4 + S-Adenosyl-L-methionine <=> Cobalt-precorrin 5A + S-Adenosyl-L-homocysteine (R05810, EC 2.1.1.271). Catalysed by precorrin-4/cobalt-precorrin-4 C11-methyltransferase: cobM.
Step 7: Cobalt-precorrin 5A => Cobalt-precorrin 5B. Cobalt-precorrin 5A + H2O <=> Cobalt-precorrin 5B + Acetaldehyde (R07772, EC 3.7.1.12). Catalysed by cobalt-precorrin 5A hydrolase: cobE (KU6B_33040).
Step 8: Cobalt-precorrin 5B => Cobalt-precorrin 6. Reaction R07773. No gene is listed for this step.
Step 9: Cobalt-precorrin 6 => Cobalt-dihydro-precorrin 6. Cobalt-precorrin 6 + NADH + H+ <=> Cobalt-dihydro-precorrin 6 + NAD+ (R05812, EC 1.3.1.106). Catalysed by precorrin-6A/cobalt-precorrin-6A reductase: cobK_1, cobK_2.
Step 10: Cobalt-dihydro-precorrin 6 => Cobalt-precorrin 7. Cobalt-dihydro-precorrin 6 + S-Adenosyl-L-methionine <=> Cobalt-precorrin 7 + S-Adenosyl-L-homocysteine + CO2 (R07774, EC 2.1.1.196). Catalysed by precorrin-6B C5,15-methyltransferase / cobalt-precorrin-6B C5,C15-methyltransferase: cobL.
Step 11: Cobalt-precorrin 7 => Cobalt-precorrin 8. Cobalt-precorrin 7 + S-Adenosyl-L-methionine <=> Cobalt-precorrin 8 + S-Adenosyl-L-homocysteine (R07775, EC 2.1.1.289). Catalysed by precorrin-6B C5,15-methyltransferase / cobalt-precorrin-6B C5,C15-methyltransferase: cobL.
Step 12: Cobalt-precorrin 8 <=> Cobyrinate (R05814, EC 5.4.99.60). Catalysed by precorrin-8X/cobalt-precorrin-8 methylmutase: cobH.
Step 13: Cobyrinate => Cob(II)yrinate a,c diamide. Cobyrinate + 2 L-Glutamine + 2 ATP + 2 H2O <=> Cob(II)yrinate a,c diamide + 2 L-Glutamate + 2 ADP + 2 Orthophosphate (R05815, EC 6.3.5.11). Catalysed by cobyrinic acid a,c-diamide synthase: cobB_1.

## Heme biosynthesis, plants and bacteria, glutamate => heme (module M00121, partly present)
Step 1: L-Glutamate => L-Glutamyl-tRNA(Glu). tRNA(Glu) + L-Glutamate + ATP <=> L-Glutamyl-tRNA(Glu) + Diphosphate + AMP (R05578, EC 6.1.1.17). Catalysed by glutamyl-tRNA synthetase: gltX2 (KU6B_00340), gltX1 (KU6B_31380).
Step 2: L-Glutamyl-tRNA(Glu) => (S)-4-Amino-5-oxopentanoate. Reaction R04109. No gene is listed for this step.
Step 3: (S)-4-Amino-5-oxopentanoate => 5-Aminolevulinate. Reaction R02272. No gene is listed for this step.
Step 4: 5-Aminolevulinate => Porphobilinogen. 2 5-Aminolevulinate <=> Porphobilinogen + 2 H2O (R00036, EC 4.2.1.24). Catalysed by porphobilinogen synthase: hemB (KU6B_25870).
Step 5: Porphobilinogen => Hydroxymethylbilane. 4 Porphobilinogen + H2O <=> Hydroxymethylbilane + 4 Ammonia (R00084, EC 2.5.1.61). Catalysed by hydroxymethylbilane synthase: hemC (KU6B_50040).
Step 6: Hydroxymethylbilane => Uroporphyrinogen III. Hydroxymethylbilane <=> Uroporphyrinogen III + H2O (R03165, EC 4.2.1.75). Catalysed by uroporphyrinogen-III synthase: KU6B_53940.
Step 7: Uroporphyrinogen III => Coproporphyrinogen III. Uroporphyrinogen III <=> Coproporphyrinogen III + 4 CO2 (R03197, EC 4.1.1.37). Catalysed by uroporphyrinogen decarboxylase: hemE (KU6B_50030).
Step 8: Coproporphyrinogen III => Protoporphyrinogen IX. Coproporphyrinogen III + Oxygen <=> Protoporphyrinogen IX + 2 CO2 + 2 H2O (R03220, EC 1.3.3.3). Catalysed by coproporphyrinogen III oxidase: hemF (KU6B_50160). Alternatively: Coproporphyrinogen III + 2 S-Adenosyl-L-methionine <=> Protoporphyrinogen IX + 2 CO2 + 2 L-Methionine + 2 5'-Deoxyadenosine (R06895, EC 1.3.98.3). Catalysed by oxygen-independent coproporphyrinogen III oxidase: hemN (KU6B_32860), hemZ (KU6B_41230).
Step 9: Protoporphyrinogen IX => Protoporphyrin. Protoporphyrinogen IX + 3 Quinone <=> Protoporphyrin + 3 Hydroquinone (R09489, EC 1.3.5.3). Catalysed by menaquinone-dependent protoporphyrinogen oxidase: hemG (KU6B_17040). Alternatively: Protoporphyrinogen IX + 3 Acceptor <=> Protoporphyrin + 3 Reduced acceptor (R12605, EC 1.3.99.-). Catalysed by protoporphyrinogen IX oxidase: KU6B_52660.
Step 10: Protoporphyrin => Heme. Protoporphyrin + Fe2+ <=> Heme + 2 H+ (R00310, EC 4.98.1.1). Catalysed by protoporphyrin/coproporphyrin ferrochelatase: HemH (KU6B_54350).

## Pimeloyl-ACP biosynthesis, BioC-BioH pathway, malonyl-ACP => pimeloyl-ACP (module M00572, partly present)
Step 1: Malonyl-[acyl-carrier protein] => Malonyl-[acp] methyl ester. Reaction R09543. No gene is listed for this step.
Step 2: Malonyl-[acp] methyl ester => 3-Ketoglutaryl-[acp] methyl ester. Malonyl-[acp] methyl ester + Malonyl-[acyl-carrier protein] <=> 3-Ketoglutaryl-[acp] methyl ester + CO2 + Acyl-carrier protein (R10115, EC 2.3.1.179, 2.3.1.41). Catalysed by 3-oxoacyl-[acyl-carrier-protein] synthase I: fabB (KU6B_47410); 3-oxoacyl-[acyl-carrier-protein] synthase II: fabF (KU6B_20420).
Step 3: 3-Ketoglutaryl-[acp] methyl ester => 3-Hydroxyglutaryl-[acp] methyl ester. 3-Ketoglutaryl-[acp] methyl ester + NADPH + H+ <=> 3-Hydroxyglutaryl-[acp] methyl ester + NADP+ (R10116, EC 1.1.1.100). Catalysed by 3-oxoacyl-[acyl-carrier protein] reductase: KU6B_07010, KU6B_09630, KU6B_16990, fabG_1 (KU6B_22540), fabG1 (KU6B_30170), KU6B_35070, KU6B_55650, fabG_2 (KU6B_56060).
Step 4: 3-Hydroxyglutaryl-[acp] methyl ester => Enoylglutaryl-[acp] methyl ester. 3-Hydroxyglutaryl-[acp] methyl ester <=> Enoylglutaryl-[acp] methyl ester + H2O (R10117, EC 4.2.1.59). Catalysed by 3-hydroxyacyl-[acyl-carrier-protein] dehydratase: fabZ (KU6B_28840).
Step 5: Enoylglutaryl-[acp] methyl ester => Glutaryl-[acp] methyl ester. Enoylglutaryl-[acp] methyl ester + NADPH + H+ <=> Glutaryl-[acp] methyl ester + NADP+ (R10118, EC 1.3.1.10). Catalysed by enoyl-[acyl-carrier protein] reductase I: fabI-2 (KU6B_27850), fabI-3 (KU6B_47390).
